Path2Models BMID000000141478: Penicillin and cephalosporin biosynthesis
Organism: Acinetobacter baumannii (strain ATCC 17978 / NCDC KC 755)
2 reactions and 3 genes.
The model assigns no subsystems; reactions are grouped by the KEGG pathway of their KEGG reaction, so a group may be only a fragment of its pathway. Arrows are two-way because the pipeline did not curate directions.

1. Penicillin amidohydrolase, EC 3.5.1.11
   H2O + penicillin <-> 6-aminopenicillanic acid zwitterion + fatty acid anion  (intracellular)
   Genes: A1S_1851
   KEGG R02170

2. Penicillin hydrolase, EC 3.5.2.6
   H2O + penicillin <-> penicilloic acid  (intracellular)
   Genes: A1S_1517 or A1S_2367
   KEGG R06363

Genes: A1S_1851, A1S_1517, A1S_2367